AcholeplasmataceaeBacterium.mdl (vicru93/Community-scale-metabolic-modelling-in-AD): Cysteine and methionine metabolism
Organism: an organism or community that the file does not name
21 reactions and 19 genes.
The model file names no subsystems; reactions are grouped by the subsystem or pathway that their identifiers have in BiGG, VMH, KEGG or MetaCyc, so a group may be only a fragment of its pathway.

1. acetyl-CoA:L-serine O-acetyltransferase (rxn00423_c0), EC 2.3.1.30
   Acetyl-CoA + L-Serine → CoA + O-Acetyl-L-serine  (cytosol)
   Genes: REF_Acholeplasmataceae_bacterium_RAST.CDS.1118 and REF_Acholeplasmataceae_bacterium_RAST.CDS.1118_mRNA
   Rhea 24563; KEGG R00586; MetaNetX MNXR104275

2. O3-acetyl-L-serine:hydrogen-sulfide 2-amino-2-carboxyethyltransferase (rxn00649_c0), EC 2.5.1.65, 2.5.1.47
   H2S + O-Acetyl-L-serine → Acetate + L-Cysteine  (cytosol)
   Genes: REF_Acholeplasmataceae_bacterium_RAST.CDS.1119 and REF_Acholeplasmataceae_bacterium_RAST.CDS.1119_mRNA
   Rhea 14832; KEGG R00897; MetaNetX MNXR97007

3. O-Acetyl-L-homoserine succinate-lyase (adding cysteine) (rxn02302_c0), EC 2.5.1.48
   L-Cysteine + O-Acetyl-L-homoserine ⇌ Acetate + H+ + Cystathionine  (cytosol)
   Genes: REF_Acholeplasmataceae_bacterium_RAST.CDS.161_mRNA and REF_Acholeplasmataceae_bacterium_RAST.CDS.161
   Rhea 30934; KEGG R03217; MetaNetX MNXR134353, MNXR95637

4. L-Cysteine:2-oxoglutarate aminotransferase (rxn00647_c0), EC 2.6.1.1, 2.6.1.3
   2-Oxoglutarate + L-Cysteine ⇌ L-Glutamate + Mercaptopyruvate  (cytosol)
   Genes: REF_Acholeplasmataceae_bacterium_RAST.CDS.966 and REF_Acholeplasmataceae_bacterium_RAST.CDS.1508
   Rhea 17444; KEGG R00895; MetaNetX MNXR96990

5. L-Cysteate:2-oxoglutarate aminotransferase (rxn01757_c0), EC 2.6.1.1
   2-Oxoglutarate + L-Cysteate ⇌ L-Glutamate + 3-Sulfopyruvate  (cytosol)
   Genes: REF_Acholeplasmataceae_bacterium_RAST.CDS.966 and REF_Acholeplasmataceae_bacterium_RAST.CDS.1508
   KEGG R02433; MetaNetX MNXR95161

6. 2-keto-4-methylthiobutyrate transamination (rxn05108_c0), EC 2.6.1.57, 2.6.1.5
   L-Glutamate + 4-methylthio 2-oxobutyrate → 2-Oxoglutarate + L-Methionine  (cytosol)
   Rhea 25799; KEGG R07396; MetaNetX MNXR95923

7. ATP:L-methionine S-adenosyltransferase (rxn00126_c0), EC 2.5.1.6
   H2O + ATP + L-Methionine → Phosphate + PPi + S-Adenosyl-L-methionine + H+  (cytosol)
   Genes: REF_Acholeplasmataceae_bacterium_RAST.CDS.422 and REF_Acholeplasmataceae_bacterium_RAST.CDS.422_mRNA
   Rhea 21083, 21081; KEGG R00177; MetaNetX MNXR101407

8. S-adenosyl-L-methionine carboxy-lyase [(5-deoxy-5-adenosyl)(3-aminopropyl)methylsulfonium-forming] (rxn00127_c0), EC 4.1.1.50
   S-Adenosyl-L-methionine + H+ → CO2 + S-Adenosylmethioninamine  (cytosol)
   Rhea 15984, 15982; KEGG R00178; MetaNetX MNXR95455

9. S-Adenosylmethioninamine:putrescine 3-aminopropyltransferase (rxn01406_c0), EC 2.5.1.16
   S-Adenosylmethioninamine + Putrescine → H+ + 5-Methylthioadenosine + Spermidine  (cytosol)
   Rhea 12724; KEGG R01920; MetaNetX MNXR95860

10. S-methyl-5'-thioadenosine:phosphate S-methyl-5-thio-alpha-D-ribosyl-transferase (rxn01022_c0), EC 2.4.2.28
   5-Methylthioadenosine + Phosphate → Adenine + methylthioribose-1-phosphate  (cytosol)
   Rhea 11853, 11855; KEGG R01402; MetaNetX MNXR101745

11. 5-Methylthio-5-deoxy-D-ribose-1-phosphate ketol-isomerase (rxn03057_c0), EC 5.3.1.23
   methylthioribose-1-phosphate → methylthioribulose-1-phosphate  (cytosol)
   Rhea 19990, 19992; KEGG R04420; MetaNetX MNXR101759

12. S-Methyl-5-thio-D-ribulose-1-phosphate hydro-lyase (rxn05104_c0), EC 4.2.1.109
   methylthioribulose-1-phosphate → 2,3-diketo5-methylthio-1-phosphopentane + H2O  (cytosol)
   Rhea 15552, 15550; KEGG R07392; MetaNetX MNXR125830

13. L-methionine:oxidized-thioredoxin S-oxidoreductase (rxn06077_c0), EC 1.8.4.13, 1.8.4.14
   H2O + L-Methionine + trdox ⇌ L-Methionine S-oxide + trdrd  (cytosol)
   Genes: (REF_Acholeplasmataceae_bacterium_RAST.CDS.736 and REF_Acholeplasmataceae_bacterium_RAST.CDS.736_mRNA) or (REF_Acholeplasmataceae_bacterium_RAST.CDS.189 and REF_Acholeplasmataceae_bacterium_RAST.CDS.189_mRNA)
   KEGG R02025; MetaNetX MNXR101484

14. O-Succinyl-L-homoserine succinate-lyase (adding cysteine) (rxn15395_c0), EC 4.2.99.9, 2.5.1.48
   L-Cysteine + O-Succinyl-L-homoserine → Succinate + H+ + (2R)-2-azaniumyl-4-{[(2R)-2-azaniumyl-2-carboxylatoethyl]sulfanyl}butanoate  (cytosol)
   Genes: REF_Acholeplasmataceae_bacterium_RAST.CDS.161_mRNA and REF_Acholeplasmataceae_bacterium_RAST.CDS.161
   Rhea 20400, 20398; KEGG R03260; MetaNetX MNXR104380

15. RXN-721 (rxn28338_c0)
   L-Cysteine + O-Acetyl-L-homoserine → Acetate + H+ + (2R)-2-azaniumyl-4-{[(2R)-2-azaniumyl-2-carboxylatoethyl]sulfanyl}butanoate  (cytosol)
   Genes: REF_Acholeplasmataceae_bacterium_RAST.CDS.161_mRNA and REF_Acholeplasmataceae_bacterium_RAST.CDS.161
   KEGG R03217

16. S-Adenosyl-L-homocysteine hydrolase (rxn00141_c0), EC 3.3.1.1
   H2O + S-Adenosyl-homocysteine → Homocysteine + Adenosine  (cytosol)
   Genes: REF_Acholeplasmataceae_bacterium_RAST.CDS.558_mRNA and REF_Acholeplasmataceae_bacterium_RAST.CDS.558
   Rhea 21711; KEGG R00192; MetaNetX MNXR138021, MNXR95492

17. 5-Methyltetrahydrofolate:L-homocysteine S-methyltransferase (rxn00693_c0), EC 2.1.1.13
   Homocysteine + 5-Methyltetrahydrofolate → L-Methionine + Tetrahydrofolate  (cytosol)
   Rhea 11175, 11173; KEGG R00946; MetaNetX MNXR141853, MNXR139019

18. Succinyl-CoA:L-homoserine O-succinyltransferase (rxn01304_c0), EC 2.3.1.46
   Succinyl-CoA + L-Homoserine → CoA + O-Succinyl-L-homoserine  (cytosol)
   Genes: REF_Acholeplasmataceae_bacterium_RAST.CDS.160_mRNA and REF_Acholeplasmataceae_bacterium_RAST.CDS.160
   Rhea 22009, 22011; KEGG R01777; MetaNetX MNXR100741

19. O4-succinyl-L-homoserine:hydrogen sulfide S-(3-amino-3-carboxypropyl)transferase (rxn05957_c0), EC 2.5.1.-, 2.5.1.48
   H2S + O-Succinyl-L-homoserine → Succinate + Homocysteine  (cytosol)
   Genes: REF_Acholeplasmataceae_bacterium_RAST.CDS.161_mRNA and REF_Acholeplasmataceae_bacterium_RAST.CDS.161
   Rhea 27829; KEGG R01288; MetaNetX MNXR104382, MNXR138828

20. O-Succinyl-L-homoserine succinate-lyase (deaminating; 2-oxobutanoate-forming) (rxn00740_c0), EC 4.3.1.-, 2.5.1.48
   H2O + O-Succinyl-L-homoserine → NH3 + Succinate + H+ + 2-Oxobutyrate  (cytosol)
   Genes: REF_Acholeplasmataceae_bacterium_RAST.CDS.161_mRNA and REF_Acholeplasmataceae_bacterium_RAST.CDS.161
   KEGG R00999; MetaNetX MNXR104384

21. S-(5-deoxy-D-ribos-5-yl)-L-homocysteine homocysteine-lyase[(4S)-4,5-dihydroxypentan-2,3-dione-forming] (rxn14169_c0), EC 4.4.1.21
   S-Ribosylhomocysteine → Homocysteine + N-(3-Oxododecanoyl)homoserine lactone  (cytosol)
   Genes: REF_Acholeplasmataceae_bacterium_RAST.CDS.158
   Rhea 17756; KEGG R01291; MetaNetX MNXR142590, MNXR138792